One subsystem of AGORA2 Escherichia coli NE1487, a genome-scale metabolic model of Escherichia coli NE1487, version 2.01: 21 reactions and 16 genes.

1. adenosylcobinamide amidohydrolase, EC 3.5.1.90
   adenosyl-cobyric acid + 1-Aminopropan-2-ol <=> Adenosyl cobinamide + H2O  (cytosol)
   Genes: WP_001449822.1

2. Adenosyl cobinamide kinase, EC 2.7.1.156
   Adenosyl cobinamide + ATP => Adenosyl cobinamide phosphate + ADP + H+  (cytosol)
   Genes: BF01_RS0127435 or (WP_000951872.1 or BF01_RS23890)

3. Adenosyl cobinamide phosphate guanyltransferase, EC 2.7.1.156
   Adenosyl cobinamide phosphate + GTP + H+ => Adenosine-GDP-cobinamide + Diphosphate  (cytosol)
   Genes: 1005485.3.2995_35.peg

4. Adenosylcobalamin 5-phosphate synthase, EC 3.1.3.73
   Adenosine-GDP-cobinamide + N1-(alpha-D-ribosyl)-5,6-dimethylbenzimidazole => Adenosylcobalamin + GMP + H+  (cytosol)
   Genes: 1005485.3.2994_37.peg

5. cob(I)alamin adenosyltransferase, EC 2.5.1.17
   ATP + Cob(I)alamin + H+ <=> Adenosylcobalamin + triphosphate(5-)  (cytosol)

6. Cobinamide adenyltransferase, EC 2.5.1.17
   ATP + Cobinamide + H+ <=> Adenosyl cobinamide + triphosphate(5-)  (cytosol)
   Genes: BF01_RS20440 or BF01_RS15285

7. Adenosyl cobinamide kinase (GTP), EC 2.7.1.156
   Adenosyl cobinamide + GTP => Adenosyl cobinamide phosphate + GDP + H+  (cytosol)
   Genes: BF01_RS0127435 or (BF01_RS23890 or WP_000951872.1)

8. adenosylcobinamide-phosphate synthase, EC 6.3.1.10
   adenosyl-cobyric acid + 1-Aminopropan-2-ol + ATP => Adenosyl cobinamide + ADP + H+ + phosphate  (cytosol)
   Genes: 1005485.3.1780.peg

9. adenosylcobinamide-phosphate synthase, EC 6.3.1.10
   adenosyl-cobyric acid + D-1-Aminopropan-2-ol O-phosphate + ATP => Adenosyl cobinamide phosphate + ADP + H+ + phosphate  (cytosol)
   Genes: 1005485.3.1780.peg

10. precorrin-4 C11-methyltransferase, EC 2.1.1.133
   S-Adenosyl-L-methionine + cobalt-precorrin 4 => S-Adenosyl-L-homocysteine + cobalt-precorrin 5 + H+  (cytosol)

11. S adenosyl L methionine precorrin 1 C methyltransferase
   S-Adenosyl-L-methionine + Precorrin 1 <=> S-Adenosyl-L-homocysteine + dihydrosirohydrochlorin  (cytosol)
   Genes: BF01_RS04525

12. S adenosyl L methionine uroporphyrinogen III C methyltransferase
   S-Adenosyl-L-methionine + Uroporphyrinogen III <=> S-Adenosyl-L-homocysteine + H+ + Precorrin 1  (cytosol)
   Genes: BF01_RS04525

13. sirohydrochlorin dehydrogenase (NAD), EC 1.3.1.76, 2.1.1.107
   dihydrosirohydrochlorin + NAD+ => H+ + NADH + sirohydrochlorin  (cytosol)
   Genes: 1005485.3.4480_1.peg or 1005485.3.4480_1.peg

14. sirohydrochlorin ferrochelatase, EC 2.1.1.107, 1.3.1.76, 4.99.1.4
   Fe2+ + sirohydrochlorin => 3 H+ + Siroheme  (cytosol)
   Genes: BF01_RS04525

15. precorrin-5 C1-methyltransferase, EC 2.1.1.-
   S-Adenosyl-L-methionine + cobalt-precorrin 5 + H2O => Acetaldehyde + S-Adenosyl-L-homocysteine + cobalt-precorrin 6 + H+  (cytosol)

16. Oxygen Independent coproporphyrinogen-III oxidase, EC 1.3.99.22
   2 S-Adenosyl-L-methionine + Coproporphyrinogen III => 2 CO2 + 2 5-Deoxyadenosine + 2 L-methionine + Protoporphyrinogen IX  (cytosol)
   Genes: BF01_RS01820

17. protoporphyrinogen oxidase (anaerobic), EC 1.3.3.4
   3 Fumarate + Protoporphyrinogen IX => Protoporphyrin + 3 Succinate  (cytosol)
   Genes: BF01_RS01875

18. cob(II)yrinic acid a,c-diamide reductase, EC 1.16.8.1
   2 Cob(II)yrinate a,c diamide + NADH => 2 Cob(I)yrinate a,c diamide + H+ + NAD+  (cytosol)

19. cob(I)yrinic acid a,c-diamide adenosyltransferase, EC 2.5.1.17
   ATP + Cob(I)yrinate a,c diamide + H+ => Adenosyl cobyrinate diamide + triphosphate(5-)  (cytosol)
   Genes: 1005485.3.1071_29.peg or 1005485.3.2140_31.peg

20. L threonine kinase, EC 2.7.1.177
   ATP + L-threonine => ADP + H+ + L-Threonine O-3-phosphate  (cytosol)

21. alpha-ribazole 5-phosphate phosphatase, EC 3.1.3.-
   N1-(5-Phospho-alpha-D-ribosyl)-5,6-dimethylbenzimidazole + H2O => phosphate + N1-(alpha-D-ribosyl)-5,6-dimethylbenzimidazole  (cytosol)
   Genes: BF01_RS20845

Subsystem: Vitamin B12 metabolism